Vibrio Natriegens GEM (stelmo/VibrioNatriegens): genome-scale metabolic model of Vibrio natriegens
File vibrio_natriegens.xml in the GitHub repository stelmo/VibrioNatriegens.

The model has 1418 reactions, 1022 metabolites and 988 genes. Metabolites by compartment: cytosol 644, periplasm 189, extracellular 189.
The model file names no subsystems; reactions are grouped by the subsystem or pathway that their identifiers have in BiGG, VMH, KEGG or MetaCyc, so a group may be only a fragment of its pathway.

Subsystems (reactions, genes):
- Reactions with no subsystem: 790, 552
- Transport: 438, 191
- Exchange and demand reactions: 189, 0
- Biomass and maintenance functions: 1, 0

Biomass reaction Biomass reaction: 40.72 H2O + 0.0445387 octadecanoate + 0.255648 L-glutamate + 0.189072 L-aspartate + 40.8959 ATP + 0.0361082 tetradecanoate + 0.249908 L-lysine + 0.165668 L-arginine + 0.231557 L-serine + 0.0279075 L-cysteine + 0.139309 CTP + 0.140184 GTP + 0.0187908 dTTP + 0.15674 UTP + 0.51212 glycine + 0.292183 L-leucine + 0.0659578 L-histidine + 0.349119 L-valine + 0.0825139 L-methionine + 0.0156485 L-tryptophan + 0.21183 L-threonine + 0.582329 L-alanine + 0.217613 L-isoleucine + 0.140829 L-asparagine + 0.0921152 L-phenylalanine + 0.0619738 L-tyrosine + 0.129888 L-glutamine + 0.0161489 alpha-Kdo-(2->4)-alpha-Kdo-(2->6)-lipid A (E. coli) + 0.145238 L-proline + 0.0138352 di-trans,octa-cis-undecaprenyl diphospho-[N-acetyl-alpha-D-glucosaminyl-(1->4)]-N-acetyl-alpha-D-muramoyl-L-alanyl-D-glutamyl-meso-2,6-diaminopimeloyl-D-alanyl-D-alanine + 0.0186132 dATP + 0.0147329 dGTP + 0.0159978 dCTP + 0.229931 hexadecanoate + 0.22237 Glycogen => 40.72 H(+) + 40.72 phosphate + 40.72 ADP